2-methylcitrate cycle II in an organism or community that the file does not name
Subsystem of ecoli_k12-draft (kshitijtandon/fisabio-gapseq-workshop), a genome-scale metabolic model of an organism or community that the file does not name. It holds 7 reactions and 6 genes.

reaction | equation | compartment | EC | gene rule | PMID
rxn00289_c0: (2S,3R)-3-hydroxybutane-1,2,3-tricarboxylate pyruvate-lyase (succinate-forming) | Methylisocitrate <=> Pyruvate + Succinate | cytosol | 4.1.3.30 | NP_414865.1 | -
rxn09402_c0: methyisocitrate lyase, mitochondrial | 2-Methylcitrate <=> Pyruvate + Succinate | cytosol | 4.1.3.30 | NP_414865.1 | -
rxn00674_c0: Propanoate:CoA ligase (AMP-forming) | ATP + CoA + Propionate => PPi + H+ + AMP + Propionyl-CoA | cytosol | 6.2.1.17 | NP_414869.1 or NP_418493.1 | -
rxn00679_c0: propanoyl-CoA:oxaloacetate C-propanoyltransferase (thioester-hydrolysing, 1-carboxyethyl-forming) | H2O + Oxaloacetate + Propionyl-CoA => H+ + CoA + 2-Methylcitrate | cytosol | 2.3.3.5, 4.1.3.31 | NP_414867.1 | -
rxn00986_c0: ATP:propanoate adenylyltransferase | ATP + Propionate => PPi + Propionyladenylate | cytosol | 6.2.1.17 | NP_414869.1 or NP_418493.1 | -
rxn00675_c0: Propionyladenylate:CoA propionyltransferase | CoA + Propionyladenylate => H+ + AMP + Propionyl-CoA | cytosol | 6.2.1.17 | NP_414869.1 or NP_418493.1 | -
rxn03061_c0: (2S,3R)-3-Hydroxybutane-1,2,3-tricarboxylate hydro-lyase | Methylisocitrate <=> H2O + cis-2-Methylaconitate | cytosol | 4.2.1.99 | NP_414660.1 or NP_415792.1 | -